# Carbapenem biosynthesis - Achromobacter xylosoxidans NH44784-1996
KEGG pathway axo00332
Organism: Achromobacter xylosoxidans NH44784-1996 (Prokaryotes > Bacteria > Betaproteobacteria > Achromobacter)
Derived from the reference map by orthology, which does not show that the pathway is active here.
Class: Metabolism > Biosynthesis of other secondary metabolites

[Reactions]
L-Glutamate => L-Glutamyl 5-phosphate. ATP + L-Glutamate <=> ADP + L-Glutamyl 5-phosphate (R00239, EC 2.7.2.11). Catalysed by glutamate 5-kinase: NH44784_025931.
L-Glutamyl 5-phosphate => L-Glutamate 5-semialdehyde. L-Glutamate 5-semialdehyde + Orthophosphate + NADP+ <=> L-Glutamyl 5-phosphate + NADPH + H+ (R03313, EC 1.2.1.41). Catalysed by glutamate-5-semialdehyde dehydrogenase: NH44784_064311.
